AGORA2 Clostridium botulinum C str Eklund: CoA synthesis
Organism: Clostridium botulinum C str Eklund
11 reactions and 16 genes.

1. acyl-carrier protein synthase, EC 2.7.8.7
   apoprotein + CoA => acyl carrier protein + H+ + adenosine 3,5-bismonophosphate(4-)  (cytosol)
   Genes: CBC_RS01525

2. 2 dehydropantoate formaldehyde lyase 3 methyl 2 oxobutanoate forming
   2-Dehydropantoate <=> 3-methyl-2-oxobutanoate + formaldehyde  (cytosol)
   Genes: CBC_RS06395

3. 3-methyl-2-oxobutanoate hydroxymethyltransferase, EC 2.1.2.11
   3-methyl-2-oxobutanoate + H2O + 5,10-Methylenetetrahydrofolate => 2-Dehydropantoate + 5,6,7,8-Tetrahydrofolate  (cytosol)
   Genes: (WP_003367600.1 or CBC_RS11480) or CBC_RS06395

4. 2 dehydropantoate 2 reductase, EC 1.1.1.169
   2-Dehydropantoate + H+ + NADPH <=> NADP+ + (R)-Pantoate  (cytosol)
   Genes: (CBC_RS04520 or WP_003365070.1) or (CBC_RS07835 or WP_003366267.1) or (WP_003366267.1 or CBC_RS07835)

5. pantothenate synthase, EC 6.3.2.1
   beta-alanine + ATP + (R)-Pantoate => AMP + H+ + (R)-Pantothenate + Diphosphate  (cytosol)
   Genes: CBC_RS11485 or WP_003367657.1

6. Pantothenate Kinase, EC 2.7.1.33
   ATP + (R)-Pantothenate => D-4-Phosphopantothenate + ADP + H+  (cytosol)
   Genes: CBC_RS08325

7. Phosphopantothenate-Cysteine Ligase, EC 6.3.2.-, 6.3.2.5
   D-4-Phosphopantothenate + ATP + L-cysteine => N-((R)-4-Phosphopantothenoyl)-L-cysteine + AMP + H+ + Diphosphate  (cytosol)
   Genes: CBC_RS07080

8. Phosphopantothenoylcysteine Decarboxylase, EC 4.1.1.36
   N-((R)-4-Phosphopantothenoyl)-L-cysteine + H+ => CO2 + Pantetheine 4-phosphate  (cytosol)
   Genes: CBC_RS07080 and (CBC_RS07080 or WP_003366164.1)

9. Phosphopantetheine Adenylyltransferase (Ec 2.7.7.3)
   ATP + H+ + Pantetheine 4-phosphate => Dephospho-CoA + Diphosphate  (cytosol)
   Genes: CBC_RS13720

10. Dephospho Coenzyme A Kinase, EC 2.7.1.24
   ATP + Dephospho-CoA => ADP + CoA + H+  (cytosol)
   Genes: WP_043989446.1 or CBC_RS12180

11. (R)-4-Phosphopantothenate:L-Cysteine Ligase Ec:6.3.2.5
   D-4-Phosphopantothenate + CTP + L-cysteine => N-((R)-4-Phosphopantothenoyl)-L-cysteine + CMP + H+ + Diphosphate  (cytosol)
   Genes: CBC_RS07080